Pyruvate metabolism in [Clostridium] sp. CAG:568 (metagenomic species pangenome msp_1111)
Subsystem of Gut microbiome atlas model msp_1111, a genome-scale metabolic model of [Clostridium] sp. CAG:568 (metagenomic species pangenome msp_1111). It holds 5 reactions.
The model file names no subsystems; reactions are grouped by the subsystem or pathway that their identifiers have in BiGG, VMH, KEGG or MetaCyc, so a group may be only a fragment of its pathway.

1. ATP:pyruvate,orthophosphate phosphotransferase (rxn00151), EC 2.7.9.1
   PPi + AMP + Phosphoenolpyruvate -> ATP + Phosphate + Pyruvate + H+  (cytosol)

2. (S)-Malate:NADP+ oxidoreductase(oxaloacetate-decarboxylating) (rxn00159), EC 1.1.1.38, 1.1.1.39, 1.1.1.40, 4.1.1.3
   NAD + L-Malate <-> NADH + CO2 + Pyruvate  (cytosol)

3. (S)-Malate:NADP+ oxidoreductase(oxaloacetate-decarboxylating) (rxn00161), EC 1.1.1.38, 1.1.1.39, 1.1.1.40, 4.1.1.3
   NADP + L-Malate <-> NADPH + CO2 + Pyruvate  (cytosol)

4. Oxaloacetate carboxy-lyase (rxn00162), EC 4.1.1.3
   Oxaloacetate + H+ -> CO2 + Pyruvate  (cytosol)

5. NTP:pyruvate O2-phosphotransferase (rxn01667), EC 2.7.1.40
   Phosphoenolpyruvate + NDP -> Pyruvate + NTP  (cytosol)